Purine conversions in Bartonella bacilliformis KC583
Subsystem of Bartonella_bacilliformis_KC583_SEED_model (yw595/SEED), a genome-scale metabolic model of Bartonella bacilliformis KC583. It holds 8 reactions and 8 genes.

reaction | equation | compartment | EC | gene rule | PMID
rxn00838: IMP:L-aspartate ligase (GDP-forming) | GTP + L-Aspartate + IMP → Phosphate + GDP + 2 H+ + Adenylosuccinate | cytosol | 6.3.4.4 | peg.343 | -
rxn00800: N6-(1,2-Dicarboxyethyl)AMP AMP-lyase | Adenylosuccinate ⇌ AMP + Fumarate | cytosol | 4.3.2.2 | peg.866 | -
rxn01352: dGTP triphosphohydrolase | H2O + dGTP ⇌ H+ + Deoxyguanosine + Triphosphate | cytosol | 3.1.5.1 | (peg.1177) or (peg.771) | -
rxn01127: ATP:AMP phosphotransferase | ATP + dAMP ⇌ ADP + dADP | cytosol | 2.7.4.3 | peg.742 | -
rxn00834: IMP:NAD+ oxidoreductase | H2O + NAD + IMP ⇌ NADH + H+ + XMP | cytosol | 1.1.1.205 | peg.389 | -
rxn00917: Xanthosine-5'-phosphate:L-glutamine amido-ligase (AMP-forming) | H2O + ATP + L-Glutamine + XMP → PPi + AMP + L-Glutamate + H+ + GMP | cytosol | 6.3.5.2 | peg.392 | -
rxn00097: ATP:AMP phosphotransferase | ATP + AMP ⇌ 2 ADP | cytosol | 2.7.4.3 | peg.742 | -
rxn00237: ATP:nucleoside-diphosphate phosphatransferase | ATP + GDP ⇌ ADP + GTP | cytosol | 2.7.4.6 | peg.205 | -